SRR9275076.asm1 (Gibbons-Lab/2021_microbiome_course_data): Transport, extracellular
Organism: an organism or community that the file does not name
44 reactions and 27 genes.
The model file names no subsystems; reactions are grouped by the subsystem or pathway that their identifiers have in BiGG, VMH, KEGG or MetaCyc, so a group may be only a fragment of its pathway.

reaction | equation | compartment | EC | gene rule | PMID
L arabinitol transport via passive diffusion | L Arabinitol [extracellular space] <-> L Arabinitol [cytosol] | several | - | - | -
4 aminobutyrate reversible transport in via proton symport | 4-Aminobutanoate [extracellular space] + H+ [extracellular space] -> 4-Aminobutanoate [cytosol] + H+ [cytosol] | several | - | k141_32_79 | -
Acetaldehyde reversible transport | Acetaldehyde [extracellular space] <-> Acetaldehyde [cytosol] | several | - | none (spontaneous) | -
N-acetyl-D-mannosamine transport via PTS | N-Acetyl-D-mannosamine [extracellular space] + Phosphoenolpyruvate [cytosol] -> N-Acetyl-D-mannosamine 6-phosphate [cytosol] + Pyruvate [cytosol] | several | - | k141_37_200 | -
N-acetylneuraminate proton symport | N-Acetylneuraminate [extracellular space] + H+ [extracellular space] -> N-Acetylneuraminate [cytosol] + H+ [cytosol] | several | - | k141_30_39 | -
2 oxoglutarate reversible transport via symport | 2-Oxoglutarate [extracellular space] + H+ [extracellular space] -> 2-Oxoglutarate [cytosol] + H+ [cytosol] | several | - | k141_37_349 or k141_37_92 | -
L alanine reversible transport via proton symport | L-Alanine [extracellular space] + H+ [extracellular space] -> L-Alanine [cytosol] + H+ [cytosol] | several | - | k141_37_122 | -
Alanine-Sodium symporter | L-Alanine [extracellular space] + Sodium [extracellular space] -> L-Alanine [cytosol] + Sodium [cytosol] | several | - | k141_37_122 or k141_37_331 or k141_37_527 | -
L arganine reversible transport via proton symport | L-Arginine [extracellular space] + H+ [extracellular space] -> L-Arginine [cytosol] + H+ [cytosol] | several | - | k141_32_79 or k141_37_527 | -
ARGtiDF | L-Arginine [extracellular space] <-> L-Arginine [cytosol] | several | - | k141_37_331 or k141_37_527 | -
Benzoate transport (diffusion) | Benzoate [extracellular space] <-> Benzoate [cytosol] | several | - | none (spontaneous) | -
CO2 transporter via diffusion | CO2 [extracellular space] <-> CO2 [cytosol] | several | - | none (spontaneous) | -
Deoxycytidine transport in via proton symport | Deoxycytidine [extracellular space] + H+ [extracellular space] -> Deoxycytidine [cytosol] + H+ [cytosol] | several | - | - | -
Deoxyribose transport via ABC system | ATP [cytosol] + Deoxyribose [extracellular space] + H2O [cytosol] -> ADP [cytosol] + Deoxyribose [cytosol] + H+ [cytosol] + Phosphate [cytosol] | several | - | k141_22_88 | -
Ethanolamine transport via diffusion  extracellular | Ethanolamine [extracellular space] <-> Ethanolamine [cytosol] | several | - | - | -
Iron  II  transport | Fe2+ [extracellular space] -> Fe2+ [cytosol] | several | - | k141_11_11 or k141_25_116 | -
Glycoaldehydye reversible transport | Glycolaldehyde [extracellular space] <-> Glycolaldehyde [cytosol] | several | - | - | -
Glyceraldehyde facilitated diffusion | D-Glyceraldehyde [extracellular space] <-> D-Glyceraldehyde [cytosol] | several | - | k141_32_32 | -
Glycolate transport via diffusion | Glycolate [extracellular space] <-> Glycolate [cytosol] | several | - | - | -
Glycerol transport via channel | Glycerol [cytosol] <-> Glycerol [extracellular space] | several | - | k141_32_32 | -
Glycine reversible transport via proton symport | Glycine [extracellular space] + H+ [extracellular space] -> Glycine [cytosol] + H+ [cytosol] | several | - | k141_37_109 or k141_37_122 | -
Guanine reversible transport via proton symport | Guanine [extracellular space] + H+ [extracellular space] -> Guanine [cytosol] + H+ [cytosol] | several | - | k141_37_317 | -
H2O transport via diffusion | H2O [extracellular space] <-> H2O [cytosol] | several | - | k141_32_32 (can also be spontaneous) | -
Hypoxanthine reversible transport via proton symport | H+ [extracellular space] + Hypoxanthine [extracellular space] -> H+ [cytosol] + Hypoxanthine [cytosol] | several | - | k141_37_317 | -
Potassium reversible transport  via proton symport | H+ [extracellular space] + Potassium [extracellular space] -> H+ [cytosol] + Potassium [cytosol] | several | - | k141_25_186 or k141_25_187 | -
L lysine reversible transport via proton symport | H+ [extracellular space] + L-Lysine [extracellular space] -> H+ [cytosol] + L-Lysine [cytosol] | several | - | k141_32_79 | -
LYStiDF | L-Lysine [extracellular space] <-> L-Lysine [cytosol] | several | - | k141_32_79 or k141_37_331 or k141_37_527 | -
Maltotetraose transport via ABC system | ATP [cytosol] + H2O [cytosol] + Maltotetraose [extracellular space] -> ADP [cytosol] + H+ [cytosol] + Maltotetraose [cytosol] + Phosphate [cytosol] | several | 3.6.3 | k141_31_49 and k141_31_50 | -
Maltose transport in via proton symport | H+ [extracellular space] + Maltose [extracellular space] -> H+ [cytosol] + Maltose [cytosol] | several | - | k141_30_39 | -
D mannose transport in via proton symport | H+ [extracellular space] + D-Mannose [extracellular space] -> H+ [cytosol] + D-Mannose [cytosol] | several | - | k141_27_210 or k141_30_39 or k141_31_17 | -
Sodium proton antiporter  HNA is 11 | H+ [extracellular space] + Sodium [cytosol] -> H+ [cytosol] + Sodium [extracellular space] | several | - | k141_11_37 or k141_30_11 or k141_37_111 | -
Ammonia reversible transport | Ammonium [extracellular space] <-> Ammonium [cytosol] | several | - | k141_37_151 | -
Octadecenoate  n C181  transport in via uniport | Octadecenoate (n-C18:1) [extracellular space] <-> Octadecenoate (n-C18:1) [cytosol] | several | - | - | -
Heme transport | Protoheme [extracellular space] <-> Protoheme [cytosol] | several | - | - | -
L proline reversible transport via proton symport | H+ [extracellular space] + L-Proline [extracellular space] -> H+ [cytosol] + L-Proline [cytosol] | several | - | k141_37_109 or k141_37_35 | -
Na+/Proline-L symporter | Sodium [extracellular space] + L-Proline [extracellular space] -> Sodium [cytosol] + L-Proline [cytosol] | several | - | k141_37_35 | -
Spermidine transport in via proton antiport | H+ [extracellular space] + Spermidine [cytosol] -> H+ [cytosol] + Spermidine [extracellular space] | several | - | - | -
Sucrose transport in via proton symport | H+ [extracellular space] + Sucrose [extracellular space] -> H+ [cytosol] + Sucrose [cytosol] | several | - | k141_30_39 | -
Uracil transport via facilated diffusion | Uracil [extracellular space] <-> Uracil [cytosol] | several | - | k141_40_35 | -
Urea transport via facilitate diffusion | Urea [extracellular space] <-> Urea [cytosol] | several | - | k141_32_32 | -
D xylose reversible transport | D-Xylose [extracellular space] <-> D-Xylose [cytosol] | several | - | k141_27_210 or k141_39_8 | -
Ornithine transport via diffusion | Ornithine [extracellular space] <-> Ornithine [cytosol] | several | - | k141_37_331 or k141_37_527 | -
Putrescine/ornithine antiporter | Ornithine [cytosol] + Putrescine [extracellular space] <-> Ornithine [extracellular space] + Putrescine [cytosol] | several | - | k141_37_331 | -
Orntithine reversible transport in via proton symport | H+ [extracellular space] + Ornithine [extracellular space] -> H+ [cytosol] + Ornithine [cytosol] | several | - | k141_32_79 | -